akk_GCF_000020225.1 (Zhangjyfree/fast-mic-manuscript): L-homoserine biosynthesis
Organism: an organism or community that the file does not name
4 reactions and 3 genes.

1. ATP:L-aspartate 4-phosphotransferase (rxn00337_c0), EC 2.7.2.4
   ATP + L-Aspartate <=> ADP + 4-Phospho-L-aspartate  (cytosol)
   Genes: NC_010655_1_1975

2. L-Aspartate-4-semialdehyde:NADP+ oxidoreductase (phosphorylating) (rxn01643_c0), EC 1.2.1.11
   Phosphate + NADP + L-Aspartate4-semialdehyde <=> H+ + NADPH + 4-Phospho-L-aspartate  (cytosol)
   Genes: NC_010655_1_1267

3. L-Homoserine:NAD+ oxidoreductase (rxn01301_c0), EC 1.1.1.3
   H+ + NADH + L-Aspartate4-semialdehyde => NAD + L-Homoserine  (cytosol)
   Genes: NC_010655_1_1974

4. L-Homoserine:NADP+ oxidoreductase (rxn01302_c0), EC 1.1.1.3
   H+ + NADPH + L-Aspartate4-semialdehyde => NADP + L-Homoserine  (cytosol)
   Genes: NC_010655_1_1974

Genes: NC_010655_1_1975, NC_010655_1_1974, NC_010655_1_1267